# Cardiolipin Biosynthesis CL(i-15:0/i-19:0/i-20:0/i-21:0) (SMP0475313)

Organism: Homo sapiens
Category: Metabolite Pathway / Metabolic

## Description
Cardiolipin (CL) is an important component of the inner mitochondrial membrane where it constitutes about 20% of the total lipid composition. It is essential for the optimal function of numerous enzymes that are involved in mitochondrial energy metabolism (Wikipedia). Cardiolipin biosynthesis occurs mainly in the mitochondria, but there also exists an alternative synthesis route for CDP-diacylglycerol that takes place in the endoplasmic reticulum. This second route may supplement this pathway. All membrane-localized enzymes are coloured dark green in the image. First, dihydroxyacetone phosphate (or glycerone phosphate) from glycolysis is used by the cytosolic enzyme glycerol-3-phosphate dehydrogenase [NAD(+)] to synthesize sn-glycerol 3-phosphate. Second, the mitochondrial outer membrane enzyme glycerol-3-phosphate acyltransferase esterifies an acyl-group to the sn-1 position of sn-glycerol 3-phosphate to form 1-acyl-sn-glycerol 3-phosphate (lysophosphatidic acid or LPA). Third, the enzyme 1-acyl-sn-glycerol-3-phosphate acyltransferase converts LPA into phosphatidic acid (PA or 1,2-diacyl-sn-glycerol 3-phosphate) by esterifying an acyl-group to the sn-2 position of the glycerol backbone. PA is then transferred to the inner mitochondrial membrane to continue cardiolipin synthesis. Fourth, magnesium-dependent phosphatidate cytidylyltransferase catalyzes the conversion of PA into CDP-diacylglycerol. Fifth, CDP-diacylglycerol--glycerol-3-phosphate 3-phosphatidyltransferase synthesizes phosphatidylglycerophosphate (PGP). Sixth, phosphatidylglycerophosphatase and protein-tyrosine phosphatase dephosphorylates PGP to form phosphatidylglycerol (PG). Last, cardiolipin synthase catalyzes the synthesis of cardiolipin by transferring a phosphatidyl group from a second CDP-diacylglycerol to PG. It requires a divalent metal cation cofactor.

## References
PMID 16678169, PMID 21173190, PMID 22409430, PMID 24549054, PMID 7772607, PMID 14702039, PMID 17974005